One subsystem of SRR9222132.asm1 (Gibbons-Lab/2021_microbiome_course_data), a genome-scale metabolic model of an organism or community that the file does not name: 187 reactions and 100 genes (part 1 of 2).
The model file names no subsystems; reactions are grouped by the subsystem or pathway that their identifiers have in BiGG, VMH, KEGG or MetaCyc, so a group may be only a fragment of its pathway.

reaction | equation | compartment | EC | gene rule | PMID
1,2 diacylglycerol transport via flipping (periplasm to cytoplasm, n-C14:0) | 1,2-Diacyl-sn-glycerol (ditetradecanoyl, n-C14:0) [periplasm] → 1,2-Diacyl-sn-glycerol (ditetradecanoyl, n-C14:0) [cytosol] | several | - | - | -
1,2 diacylglycerol transport via flipping (periplasm to cytoplasm, n-C16:0) | 1,2-Diacyl-sn-glycerol (dihexadecanoyl, n-C16:0) [periplasm] → 1,2-Diacyl-sn-glycerol (dihexadecanoyl, n-C16:0) [cytosol] | several | - | - | -
1,2 diacylglycerol transport via flipping (periplasm to cytoplasm, n-C18:0) | 1,2-Diacyl-sn-glycerol (dioctadecanoyl, n-C18:0) [periplasm] → 1,2-Diacyl-sn-glycerol (dioctadecanoyl, n-C18:0) [cytosol] | several | - | - | -
1,2 diacylglycerol transport via flipping (periplasm to cytoplasm, n-C18:1) | 1,2-Diacyl-sn-glycerol (dioctadec-11-enoyl, n-C18:1) [periplasm] → 1,2-Diacyl-sn-glycerol (dioctadec-11-enoyl, n-C18:1) [cytosol] | several | - | - | -
1,4-alpha-D-glucan transport via ABC system (periplasm) | 1,4-alpha-D-glucan [periplasm] + ATP [cytosol] + H2O [cytosol] → 1,4-alpha-D-glucan [cytosol] + ADP [cytosol] + H+ [cytosol] + Phosphate [cytosol] | several | - | k141_70_32 | -
2 5 diketo D gluconate transport via proton symport  reversible  periplasm | 2,5-diketo-D-gluconate [periplasm] + H+ [periplasm] → 2,5-diketo-D-gluconate [cytosol] + H+ [cytosol] | several | - | - | -
2-Acyl-sn-glycero-3-phosphatidate (n-C14:1) transporter via facilitated diffusion (periplasm) | 2-tetradec-7-enoyl-sn-glycerol 3-phosphate [periplasm] → 2-tetradec-7-enoyl-sn-glycerol 3-phosphate [cytosol] | several | - | - | -
2-Acyl-sn-glycero-3-phosphatidate (n-C16:1) transporter via facilitated diffusion (periplasm) | 2-hexadec-9-enoyl-sn-glycerol 3-phosphate [periplasm] → 2-hexadec-9-enoyl-sn-glycerol 3-phosphate [cytosol] | several | - | - | -
2-Acyl-sn-glycero-3-phosphoethanolamine (n-C12:0) transporter via facilitated diffusion (periplasm) | 2-Acyl-sn-glycero-3-phosphoethanolamine (n-C12:0) [periplasm] → 2-Acyl-sn-glycero-3-phosphoethanolamine (n-C12:0) [cytosol] | several | - | - | -
2-Acyl-sn-glycero-3-phosphoethanolamine (n-C14:1) transporter via facilitated diffusion (periplasm) | 2-Acyl-sn-glycero-3-phosphoethanolamine (n-C14:1) [periplasm] → 2-Acyl-sn-glycero-3-phosphoethanolamine (n-C14:1) [cytosol] | several | - | - | -
2-Acyl-sn-glycero-3-phosphoethanolamine (n-C16:0) transporter via facilitated diffusion (periplasm) | 2-Acyl-sn-glycero-3-phosphoethanolamine (n-C16:0) [periplasm] → 2-Acyl-sn-glycero-3-phosphoethanolamine (n-C16:0) [cytosol] | several | - | - | -
2-Acyl-sn-glycero-3-phosphoethanolamine (n-C16:1) transporter via facilitated diffusion (periplasm) | 2-Acyl-sn-glycero-3-phosphoethanolamine (n-C16:1) [periplasm] → 2-Acyl-sn-glycero-3-phosphoethanolamine (n-C16:1) [cytosol] | several | - | - | -
2-Acyl-sn-glycero-3-phosphoethanolamine (n-C18:1) transporter via facilitated diffusion (periplasm) | 2-Acyl-sn-glycero-3-phosphoethanolamine (n-C18:1) [periplasm] → 2-Acyl-sn-glycero-3-phosphoethanolamine (n-C18:1) [cytosol] | several | - | - | -
2-Acyl-sn-glycero-3-phosphoglycerol (n-C12:0) transporter via facilitated diffusion (periplasm) | 2-Acyl-sn-glycero-3-phosphoglycerol (n-C12:0) [periplasm] → 2-Acyl-sn-glycero-3-phosphoglycerol (n-C12:0) [cytosol] | several | - | - | -
2-Acyl-sn-glycero-3-phosphoglycerol (n-C14:0) transporter via facilitated diffusion (periplasm) | 2-Acyl-sn-glycero-3-phosphoglycerol (n-C14:0) [periplasm] → 2-Acyl-sn-glycero-3-phosphoglycerol (n-C14:0) [cytosol] | several | - | - | -
2-Acyl-sn-glycero-3-phosphoglycerol (n-C14:1) transporter via facilitated diffusion (periplasm) | 2-Acyl-sn-glycero-3-phosphoglycerol (n-C14:1) [periplasm] → 2-Acyl-sn-glycero-3-phosphoglycerol (n-C14:1) [cytosol] | several | - | - | -
2-Acyl-sn-glycero-3-phosphoglycerol (n-C16:1) transporter via facilitated diffusion (periplasm) | 2-Acyl-sn-glycero-3-phosphoglycerol (n-C16:1) [periplasm] → 2-Acyl-sn-glycero-3-phosphoglycerol (n-C16:1) [cytosol] | several | - | - | -
2-Acyl-sn-glycero-3-phosphoglycerol (n-C18:0) transporter via facilitated diffusion (periplasm) | 2-Acyl-sn-glycero-3-phosphoglycerol (n-C18:0) [periplasm] → 2-Acyl-sn-glycero-3-phosphoglycerol (n-C18:0) [cytosol] | several | - | - | -
2-Acyl-sn-glycero-3-phosphoglycerol (n-C18:1) transporter via facilitated diffusion (periplasm) | 2-Acyl-sn-glycero-3-phosphoglycerol (n-C18:1) [periplasm] → 2-Acyl-sn-glycero-3-phosphoglycerol (n-C18:1) [cytosol] | several | - | - | -
Acetaldehyde reversible transport (periplasm) | Acetaldehyde [periplasm] ⇌ Acetaldehyde [cytosol] | several | - | none (spontaneous) | -
N-Acetyl-D-glucosamine transport via PEP:Pyr PTS  (periplasm) | N-Acetyl-D-glucosamine [periplasm] + Phosphoenolpyruvate [cytosol] → N-Acetyl-D-glucosamine 6-phosphate [cytosol] + Pyruvate [cytosol] | several | - | k141_72_168 or (k141_72_168 and k141_74_87) or (k141_70_41 and k141_72_168 and k141_74_87) | -
N-acetyl-D-mannosamine transport via PTS  (periplasm) | N-Acetyl-D-mannosamine [periplasm] + Phosphoenolpyruvate [cytosol] → N-Acetyl-D-mannosamine 6-phosphate [cytosol] + Pyruvate [cytosol] | several | - | (k141_72_42 and k141_72_43 and k141_72_44) or (k141_72_42 and k141_72_43 and k141_72_44 and k141_74_87) | -
Acetate transport in via proton symport | Acetate [periplasm] + 2 H+ [periplasm] → Acetate [cytosol] + 2 H+ [cytosol] | several | - | k141_72_62 | -
Adenine transport via proton symport (reversible) (periplasm) | Adenine [periplasm] + H+ [periplasm] → Adenine [cytosol] + H+ [cytosol] | several | - | k141_72_35 | -
D-alanyl-D-alanine (DalaDala) transport via ABC system (periplasm) | D-Alanyl-D-alanine [periplasm] + ATP [cytosol] + H2O [cytosol] → ADP [cytosol] + D-Alanyl-D-alanine [cytosol] + H+ [cytosol] + Phosphate [cytosol] | several | - | k141_122_42 or k141_72_171 or (k141_122_42 and k141_72_171) or (k141_122_40 and k141_122_42 and k141_70_93) or (k141_122_39 and k141_122_40 and k141_122_42 and k141_122_43) or (k141_122_40 and k141_122_42 and k141_122_43 and k141_70_93) or (k141_122_40 and k141_122_42 and k141_70_93 and k141_75_16) | -
L-alanine transport via ABC system (periplasm) | L-Alanine [periplasm] + ATP [cytosol] + H2O [cytosol] → ADP [cytosol] + L-Alanine [cytosol] + H+ [cytosol] + Phosphate [cytosol] | several | - | k141_72_10 and k141_72_7 and k141_72_8 and k141_72_9 | -
L-alanine transport in via proton symport (periplasm) | L-Alanine [periplasm] + H+ [periplasm] → L-Alanine [cytosol] + H+ [cytosol] | several | - | k141_86_27 | -
L-alanine transport in via sodium symport (periplasm) | L-Alanine [periplasm] + Sodium [periplasm] → L-Alanine [cytosol] + Sodium [cytosol] | several | - | k141_35_87 | -
Arbutin transport via PEP:Pyr PTS (periplasm) | Arbutin [periplasm] + Phosphoenolpyruvate [cytosol] → Arbutin 6-phosphate [cytosol] + Pyruvate [cytosol] | several | - | (k141_104_29 and k141_74_87) or (k141_74_87 and k141_86_25) | -
L-arginine transport via ABC system (periplasm) | L-Arginine [periplasm] + ATP [cytosol] + H2O [cytosol] → ADP [cytosol] + L-Arginine [cytosol] + H+ [cytosol] + Phosphate [cytosol] | several | 3.6.3.21 | k141_35_83 or k141_72_123 or k141_72_186 or (k141_122_87 and k141_122_88) or (k141_122_87 and k141_35_83) or (k141_112_72 and k141_9_3 and k141_9_4) or (k141_122_170 and k141_122_88 and k141_35_82) or (k141_122_170 and k141_35_82 and k141_72_186) or (k141_122_79 and k141_35_83 and k141_72_186) or (k141_11_9 and k141_122_87 and k141_35_83 and k141_72_123) or (k141_122_170 and k141_122_88 and k141_35_82 and k141_72_185) | -
L lysine transport in via proton symport  periplasm | L-Arginine [periplasm] + H+ [periplasm] → L-Arginine [cytosol] + H+ [cytosol] | several | - | k141_112_52 | -
L-aspartate transport via ABC system (periplasm) | L-Aspartate [periplasm] + ATP [cytosol] + H2O [cytosol] → ADP [cytosol] + L-Aspartate [cytosol] + H+ [cytosol] + Phosphate [cytosol] | several | 3.6.3.21 | (k141_112_72 and k141_9_2 and k141_9_5) or (k141_112_72 and k141_9_3 and k141_9_4) or (k141_112_73 and k141_9_2 and k141_9_5) or (k141_112_72 and k141_112_73 and k141_9_2 and k141_9_5) or (k141_112_72 and k141_122_88 and k141_9_2 and k141_9_5) or (k141_112_73 and k141_122_87 and k141_9_2 and k141_9_5) | -
L-aspartate uptake via facillitated diffusion | L-Aspartate [periplasm] ⇌ L-Aspartate [cytosol] | several | - | k141_74_168 | -
Aspartate transport via proton symport (2 H) (periplasm) | L-Aspartate [periplasm] + 2 H+ [periplasm] → L-Aspartate [cytosol] + 2 H+ [cytosol] | several | - | k141_72_62 | -
Beta-alanine transport in via proton symport (periplasm) | Beta-Alanine [periplasm] + H+ [periplasm] → Beta-Alanine [cytosol] + H+ [cytosol] | several | - | k141_86_27 | -
Bicarbonate transport via ABC system (periplasm) | ATP [cytosol] + H2O [cytosol] + Bicarbonate [periplasm] → ADP [cytosol] + H+ [cytosol] + Bicarbonate [cytosol] + Phosphate [cytosol] | several | - | k141_72_145 and k141_92_5 | -
Benzyl alcohol transport in via proton symport (periplasm) | Benzyl alcohol [periplasm] + H+ [periplasm] → Benzyl alcohol [cytosol] + H+ [cytosol] | several | - | - | -
Benzoate transport in via proton symport  2H | Benzoate [periplasm] + 2 H+ [periplasm] → Benzoate [cytosol] + 2 H+ [cytosol] | several | - | k141_72_62 | -
Calcium transport via ABC system (periplasm) | ATP [cytosol] + Calcium [periplasm] + H2O [cytosol] → ADP [cytosol] + Calcium [cytosol] + H+ [cytosol] + Phosphate [cytosol] | several | 3.6.3.8 | k141_35_198 or k141_72_20 or k141_78_2 | -
Cellobiose transport via PEPPyr PTS | Cellobiose [extracellular space] + Phosphoenolpyruvate [cytosol] → 6-Phospho-beta-D-glucosyl-(1,4)-D-glucose [cytosol] + Pyruvate [cytosol] | several | - | k141_74_87 or (k141_74_87 and k141_74_88) or (k141_74_87 and k141_86_25) or (k141_104_42 and k141_104_45 and k141_74_87) or (k141_104_45 and k141_74_87 and k141_74_88) or (k141_104_40 and k141_104_45 and k141_74_87 and k141_74_88) or (k141_104_42 and k141_104_45 and k141_74_87 and k141_74_88) | -
L-Cysteinylglycine (Cys-Gly) transport via ABC system (periplasm) | ATP [cytosol] + Cys Gly [periplasm] + H2O [cytosol] → ADP [cytosol] + Cys Gly [cytosol] + H+ [cytosol] + Phosphate [cytosol] | several | - | (k141_122_40 and k141_122_42 and k141_70_93) or (k141_122_39 and k141_122_40 and k141_122_42 and k141_122_43) or (k141_122_40 and k141_122_42 and k141_122_43 and k141_70_93) or (k141_122_40 and k141_122_42 and k141_70_93 and k141_75_16) | -
Chitobiose transport via PEP:Pyr PTS (periplasm) | N,N'-diacetylchitobiose [periplasm] + Phosphoenolpyruvate [cytosol] → Diacetylchitobiose-6-phosphate [cytosol] + Pyruvate [cytosol] | several | - | k141_74_87 or (k141_104_42 and k141_104_45 and k141_74_87) | -
Chloramphenicol transport via diffusion  periplasm to cytosol | Chloramphenicol [periplasm] → Chloramphenicol [cytosol] | several | - | - | -
CO2 transporter via diffusion (periplasm) | CO2 [periplasm] ⇌ CO2 [cytosol] | several | - | none (spontaneous) | -
L-carnitine transport via ABC system (periplasm) | ATP [cytosol] + L-Carnitine [periplasm] + H2O [cytosol] → ADP [cytosol] + L-Carnitine [cytosol] + H+ [cytosol] + Phosphate [cytosol] | several | - | k141_35_34 or (k141_35_34 and k141_35_35) | -
Carnitine/butyrobetaine antiporter (periplasm) | L-Carnitine [periplasm] + Gamma-butyrobetaine [cytosol] → L-Carnitine [cytosol] + Gamma-butyrobetaine [periplasm] | several | - | k141_112_7 | -
Copper transport via ABC system (periplasm) | ATP [cytosol] + Copper [periplasm] + H2O [cytosol] → ADP [cytosol] + Copper [cytosol] + H+ [cytosol] + Phosphate [cytosol] | several | 3.6.3.4 | k141_122_173 or k141_35_55 or (k141_72_170 and k141_72_171) | -
Cyanate transport via proton symport  periplasm | Hydrogen cyanide [periplasm] + H+ [periplasm] → Hydrogen cyanide [cytosol] + H+ [cytosol] | several | - | k141_74_198 | -
D-alanine transport via ABC peptide transporter | D-Alanine [periplasm] + ATP [cytosol] + H2O [cytosol] → ADP [cytosol] + D-Alanine [cytosol] + H+ [cytosol] + Phosphate [cytosol] | several | - | k141_72_10 and k141_72_7 and k141_72_8 | -
D-alanine transport in via proton symport (periplasm) | D-Alanine [periplasm] + H+ [periplasm] → D-Alanine [cytosol] + H+ [cytosol] | several | - | k141_86_27 | -
D-serine transport in via proton symport (periplasm) | H+ [periplasm] + D-Serine [periplasm] → H+ [cytosol] + D-Serine [cytosol] | several | - | k141_86_27 | -
Ethanol reversible transport via diffusion (periplasm) | Ethanol [periplasm] ⇌ Ethanol [cytosol] | several | - | none (spontaneous) | -
Fatty-acid--CoA ligase (butanoate transport via vectoral Co-A coupling) | ATP [cytosol] + Butyrate (n-C4:0) [periplasm] + CoA [cytosol] + H+ [periplasm] → AMP [cytosol] + Butanoyl-CoA [cytosol] + H+ [cytosol] + Diphosphate [cytosol] | several | - | k141_11_62 | -
Fatty-acid--CoA ligase (isovalerate transport via vectoral Co-A coupling) | 3-Methylbutanoic acid [periplasm] + ATP [cytosol] + CoA [cytosol] + H+ [periplasm] → AMP [cytosol] + H+ [cytosol] + Isovaleryl-CoA [cytosol] + Diphosphate [cytosol] | several | - | k141_11_62 | -
Iron (II) transport via ABC system (GTP) (periplasm) | Fe2+ [periplasm] + GTP [cytosol] + H2O [cytosol] → Fe2+ [cytosol] + GDP [cytosol] + H+ [cytosol] + Phosphate [cytosol] | several | - | k141_112_75 | -
Iron (III) transport via ABC system (GTP) (periplasm) | Iron (Fe3+) [periplasm] + GTP [cytosol] + H2O [cytosol] → Iron (Fe3+) [cytosol] + GDP [cytosol] + H+ [cytosol] + Phosphate [cytosol] | several | - | k141_112_75 | -
Enterochelin transport2 via ABC system periplasm | ATP [cytosol] + Enterochelin [cytosol] + H2O [cytosol] → ADP [cytosol] + Enterochelin [periplasm] + H+ [cytosol] + Phosphate [cytosol] | several | - | k141_112_10 | -
Fructose transport via PEP:Pyr PTS (f6p generating) (periplasm) | D-Fructose [periplasm] + Phosphoenolpyruvate [cytosol] → D-Fructose 6-phosphate [cytosol] + Pyruvate [cytosol] | several | - | (k141_72_42 and k141_72_43 and k141_72_44) or (k141_72_42 and k141_72_43 and k141_72_44 and k141_74_87) | -
D-fructose transport via PEP:Pyr PTS (periplasm) | D-Fructose [periplasm] + Phosphoenolpyruvate [cytosol] → D-Fructose 1-phosphate [cytosol] + Pyruvate [cytosol] | several | - | k141_114_26 or (k141_114_26 and k141_74_87) | -
Fumarate transport via diffusion in (periplasm) | Fumarate [periplasm] ⇌ Fumarate [cytosol] | several | - | k141_74_168 | -
Fumarate transport via proton symport (2 H) (periplasm) | Fumarate [periplasm] + 2 H+ [periplasm] → Fumarate [cytosol] + 2 H+ [cytosol] | several | - | k141_72_62 | -
Sn-glycerol-3-phosphoethanolamine transport via ABC system (periplasm) | ATP [cytosol] + Sn-Glycero-3-phosphoethanolamine [periplasm] + H2O [cytosol] → ADP [cytosol] + Sn-Glycero-3-phosphoethanolamine [cytosol] + H+ [cytosol] + Phosphate [cytosol] | several | - | k141_35_118 or k141_70_32 or (k141_35_118 and k141_70_30) | -
Sn-glycerol-3-phosphoglycerol transport via ABC system (periplasm) | ATP [cytosol] + Glycerophosphoglycerol [periplasm] + H2O [cytosol] → ADP [cytosol] + Glycerophosphoglycerol [cytosol] + H+ [cytosol] + Phosphate [cytosol] | several | - | k141_35_118 or k141_70_32 or (k141_35_118 and k141_70_30) | -
D-galactose transport via ABC system (periplasm) | ATP [cytosol] + D-Galactose [periplasm] + H2O [cytosol] → ADP [cytosol] + D-Galactose [cytosol] + H+ [cytosol] + Phosphate [cytosol] | several | 3.6.3.17 | k141_11_38 or k141_70_93 or k141_72_171 | -
D-glucosamine transport via PEP:Pyr PTS (periplasm) | D-Glucosamine [periplasm] + Phosphoenolpyruvate [cytosol] → D-Glucosamine 6-phosphate [cytosol] + Pyruvate [cytosol] | several | - | (k141_72_42 and k141_72_43 and k141_72_44) or (k141_72_42 and k141_72_43 and k141_72_44 and k141_74_87) | -
D-glucose transport via ABC system (periplasm) | ATP [cytosol] + D-Glucose [periplasm] + H2O [cytosol] → ADP [cytosol] + D-Glucose [cytosol] + H+ [cytosol] + Phosphate [cytosol] | several | 3.6.3.17 | k141_11_38 or k141_70_32 | -
D-glucose transport via PEP:Pyr PTS (periplasm) | D-Glucose [periplasm] + Phosphoenolpyruvate [cytosol] → D-Glucose 6-phosphate [cytosol] + Pyruvate [cytosol] | several | - | k141_72_168 or (k141_70_41 and k141_74_87) or (k141_70_41 and k141_72_168 and k141_74_87) or (k141_72_42 and k141_72_43 and k141_72_44) or (k141_72_42 and k141_72_43 and k141_72_44 and k141_74_87) | -
L-glutamine transport via ABC system (periplasm) | ATP [cytosol] + L-Glutamine [periplasm] + H2O [cytosol] → ADP [cytosol] + L-Glutamine [cytosol] + H+ [cytosol] + Phosphate [cytosol] | several | 3.6.3.21 | (k141_112_73 and k141_122_87) or (k141_122_87 and k141_122_88) or (k141_112_73 and k141_122_79 and k141_122_87) or (k141_122_87 and k141_122_88 and k141_72_185) | -
4-aminobutyrate/glutamate antiport (periplasm) | 4-Aminobutanoate [cytosol] + L-Glutamate [periplasm] ⇌ 4-Aminobutanoate [periplasm] + L-Glutamate [cytosol] | several | - | - | -
L-glutamate transport via ABC system (periplasm) | ATP [cytosol] + L-Glutamate [periplasm] + H2O [cytosol] → ADP [cytosol] + L-Glutamate [cytosol] + H+ [cytosol] + Phosphate [cytosol] | several | 3.6.3.21 | (k141_112_72 and k141_9_2 and k141_9_5) or (k141_112_72 and k141_9_3 and k141_9_4) or (k141_112_73 and k141_9_2 and k141_9_5) or (k141_112_72 and k141_112_73 and k141_9_2 and k141_9_5) or (k141_112_72 and k141_122_88 and k141_9_2 and k141_9_5) or (k141_112_73 and k141_122_87 and k141_9_2 and k141_9_5) | -
Glycine betaine transport via ABC system (periplasm) | ATP [cytosol] + Glycine betaine [periplasm] + H2O [cytosol] → ADP [cytosol] + Glycine betaine [cytosol] + H+ [cytosol] + Phosphate [cytosol] | several | - | k141_35_34 or (k141_35_34 and k141_35_35) | -
Glycine betaine transport via proton symport (periplasm) | Glycine betaine [periplasm] + H+ [periplasm] → Glycine betaine [cytosol] + H+ [cytosol] | several | - | k141_49_2 | -
Betaine transport  sodium symport | Glycine betaine [periplasm] + Sodium [periplasm] → Glycine betaine [cytosol] + Sodium [cytosol] | several | - | k141_112_7 | -
Sn-Glycerol 2-phosphate transport via ABC system (periplasm) | ATP [cytosol] + Glycerol 2-phosphate [periplasm] + H2O [cytosol] → ADP [cytosol] + Glycerol 2-phosphate [cytosol] + H+ [cytosol] + Phosphate [cytosol] | several | - | k141_35_118 | -
Sn-Glycerol 3-phosphate transport via ABC system (periplasm) | ATP [cytosol] + Glycerol 3-phosphate [periplasm] + H2O [cytosol] → ADP [cytosol] + Glycerol 3-phosphate [cytosol] + H+ [cytosol] + Phosphate [cytosol] | several | 3.6.3.20 | k141_35_118 or k141_70_32 or (k141_35_118 and k141_70_30) | -
Glycerol transport via channel (periplasm) | Glycerol [cytosol] ⇌ Glycerol [periplasm] | several | - | none (spontaneous) | -
Guanine transport in via proton symport (periplasm) | Guanine [periplasm] + H+ [periplasm] → Guanine [cytosol] + H+ [cytosol] | several | - | k141_70_83 or k141_72_35 | -
Guanine transport via diffusion (periplasm) | Guanine [periplasm] ⇌ Guanine [cytosol] | several | - | k141_72_35 | -
Bicarbonate transport (Na/HCO3 cotransport periplasme) | Bicarbonate [periplasm] + Sodium [periplasm] → Bicarbonate [cytosol] + Sodium [cytosol] | several | - | k141_74_168 | -
H2O transport via diffusion (periplasm) | H2O [periplasm] ⇌ H2O [cytosol] | several | - | none (spontaneous) | -
Mercury  Hg2  transport via diffusion  periplasm to cytoplasm | Mercury charged 2 [periplasm] → Mercury charged 2 [cytosol] | several | - | - | -
L-histidine transport via ABC system (periplasm) | ATP [cytosol] + H2O [cytosol] + L-Histidine [periplasm] → ADP [cytosol] + H+ [cytosol] + L-Histidine [cytosol] + Phosphate [cytosol] | several | 3.6.3.21 | (k141_35_82 and k141_72_186) or (k141_112_72 and k141_9_3 and k141_9_4) or (k141_122_170 and k141_122_88 and k141_35_82) or (k141_122_170 and k141_35_82 and k141_72_186) or (k141_122_170 and k141_122_88 and k141_35_82 and k141_72_185) or (k141_72_10 and k141_72_7 and k141_72_8 and k141_72_9) | -
L-histidine reversible transport via proton symport (periplasm) | H+ [periplasm] + L-Histidine [periplasm] → H+ [cytosol] + L-Histidine [cytosol] | several | - | k141_86_27 | -
Hypoxanthine transport in via proton symport (periplasm) | H+ [periplasm] + Hypoxanthine [periplasm] → H+ [cytosol] + Hypoxanthine [cytosol] | several | - | k141_72_35 | -
Hypoxanthine transport (periplasm) | Hypoxanthine [periplasm] ⇌ Hypoxanthine [cytosol] | several | - | k141_72_35 | -
L-isoleucine transport via ABC system (periplasm) | ATP [cytosol] + H2O [cytosol] + L-Isoleucine [periplasm] → ADP [cytosol] + H+ [cytosol] + L-Isoleucine [cytosol] + Phosphate [cytosol] | several | - | (k141_112_72 and k141_9_3 and k141_9_4) or (k141_72_10 and k141_72_7 and k141_72_8) or (k141_72_10 and k141_72_7 and k141_72_8 and k141_72_9) or (k141_72_11 and k141_72_7 and k141_72_8 and k141_72_9) | -
L-isoleucine reversible transport via proton symport (periplasm) | H+ [periplasm] + L-Isoleucine [periplasm] → H+ [cytosol] + L-Isoleucine [cytosol] | several | - | k141_70_79 | -
L-leucine transport via ABC system (periplasm) | ATP [cytosol] + H2O [cytosol] + L-Leucine [periplasm] → ADP [cytosol] + H+ [cytosol] + L-Leucine [cytosol] + Phosphate [cytosol] | several | - | (k141_112_72 and k141_9_3 and k141_9_4) or (k141_72_10 and k141_72_7 and k141_72_8) or (k141_72_10 and k141_72_7 and k141_72_8 and k141_72_9) or (k141_72_11 and k141_72_7 and k141_72_8 and k141_72_9) | -
L-leucine reversible transport via proton symport (periplasm) | H+ [periplasm] + L-Leucine [periplasm] → H+ [cytosol] + L-Leucine [cytosol] | several | - | k141_70_79 | -
L-lysine transport via ABC system (periplasm) | ATP [cytosol] + H2O [cytosol] + L-Lysine [periplasm] → ADP [cytosol] + H+ [cytosol] + L-Lysine [cytosol] + Phosphate [cytosol] | several | 3.6.3.21 | k141_72_186 or (k141_122_87 and k141_122_88) or (k141_112_73 and k141_122_169 and k141_35_83) or (k141_122_170 and k141_122_88 and k141_35_82) or (k141_122_170 and k141_35_82 and k141_72_186) or (k141_122_79 and k141_35_83 and k141_72_186) or (k141_11_7 and k141_11_9 and k141_122_168 and k141_72_185) or (k141_122_170 and k141_122_88 and k141_35_82 and k141_72_185) | -
L-lysine transport in via proton symport (periplasm) | H+ [periplasm] + L-Lysine [periplasm] → H+ [cytosol] + L-Lysine [cytosol] | several | - | k141_112_52 | -
D-Malate transport via proton symport (2 H) (periplasm) | 2 H+ [periplasm] + D-Malate [periplasm] → 2 H+ [cytosol] + D-Malate [cytosol] | several | - | k141_72_62 | -
Maltohexaose transport via ABC system (periplasm) | ATP [cytosol] + H2O [cytosol] + Maltohexaose [periplasm] → ADP [cytosol] + H+ [cytosol] + Maltohexaose [cytosol] + Phosphate [cytosol] | several | - | k141_70_32 | -
Maltose transport via ABC system (periplasm) | ATP [cytosol] + H2O [cytosol] + Maltose [periplasm] → ADP [cytosol] + H+ [cytosol] + Maltose [cytosol] + Phosphate [cytosol] | several | 3.6.3.19 | k141_70_32 | -

Subsystem: Transport, Inner Membrane